Lactobacillus paracasei subsp. paracasei Lpp22 (Tjmoutinho/Lactobacillus): Starch and sucrose metabolism
Organism: Lacticaseibacillus paracasei subsp. paracasei Lpp22
10 reactions and 12 genes.
The model file names no subsystems; reactions are grouped by the subsystem or pathway that their identifiers have in BiGG, VMH, KEGG or MetaCyc, so a group may be only a fragment of its pathway.

- ATP + Glucose-1-phosphate <-> PPi + ADPglucose in the cytosol. ATP:alpha-D-glucose-1-phosphate adenylyltransferase (EC 2.7.7.27), encoded by 1256221_._3_._peg_._684 and 1256221_._3_._peg_._685.
- Phosphate + TRHL <-> D-Glucose + beta-D-Glucose 1-phosphate in the cytosol. alpha,alpha-Trehalose:orthophosphate beta-D-glucosyltransferase (EC 2.4.1.64), encoded by 1256221_._3_._peg_._1910.
- Phosphate + Maltose <-> D-Glucose + beta-D-Glucose 1-phosphate in the cytosol. Maltose:phosphate 1-beta-D-glucosyltransferase (EC 2.4.1.8), encoded by 1256221_._3_._peg_._1910.
- H2O + Trehalose 6-phosphate <-> D-Glucose + D-glucose-6-phosphate in the cytosol. alpha,alpha-Trehalose-6-phosphate phosphoglucohydrolase (EC 3.2.1.122, 3.2.1.93), encoded by 1256221_._3_._peg_._1540 or 1256221_._3_._peg_._234 or 1256221_._3_._peg_._31.
- H2O + Amylotriose <-> D-Glucose + Maltose in the cytosol. Maltodextrin glucosidase (maltotriose) (EC 2.4.1.8, 3.2.1.20), encoded by 1256221_._3_._peg_._237 or 1256221_._3_._peg_._636.
- H2O + Maltose -> 2 D-Glucose in the cytosol. maltose glucohydrolase (EC 3.2.1.20), encoded by (1256221_._3_._peg_._237 or 1256221_._3_._peg_._636) or 1256221_._3_._peg_._232.
- beta-D-Glucose 1-phosphate <-> beta-D-Glucose 6-phosphate in the cytosol. beta-D-Glucose 1-phosphate 1,6-phosphomutase (EC 5.4.2.6), encoded by 1256221_._3_._peg_._1909 or 1256221_._3_._peg_._1909.
- H2O + CELB -> 2 beta-D-Glucose in the cytosol. cellobiose glucohydrolase (EC 3.2.1.21), encoded by 1256221_._3_._peg_._1667.
- H+ + Glucose-1-phosphate + 1,3-Bisphospho-D-glycerate <-> 3-Phosphoglycerate + alpha-D-glucose-1,6-biphosphate in the cytosol. 3-phospho-D-glyceroyl-phosphate:alpha-D-glucose-1-phosphate 6-phosphotransferase (EC 2.7.1.106), encoded by 1256221_._3_._peg_._983.
- H2O + CELB -> 2 D-Glucose in the cytosol. cellobiose glucohydrolase (EC 3.2.1.21, 3.2.1.74), encoded by 1256221_._3_._peg_._1667.

Genes: 1256221_._3_._peg_._237, 1256221_._3_._peg_._636, 1256221_._3_._peg_._232, 1256221_._3_._peg_._684, 1256221_._3_._peg_._685, 1256221_._3_._peg_._1910, 1256221_._3_._peg_._1667, 1256221_._3_._peg_._983, 1256221_._3_._peg_._1909, 1256221_._3_._peg_._1540, 1256221_._3_._peg_._234, 1256221_._3_._peg_._31